tRNA charging in Pseudomonas putida KT2440
Subsystem of m9-EX_ser__L_e:14.88Context_Model (extrevaro/e-merlin), a genome-scale metabolic model of Pseudomonas putida KT2440. It holds 3 reactions and 3 genes.
The model file names no subsystems; reactions are grouped by the subsystem or pathway that their identifiers have in BiGG, VMH, KEGG or MetaCyc, so a group may be only a fragment of its pathway.

reaction | equation | compartment | EC | gene rule | PMID
SELCYSS: Selenocysteine synthase | Selenophosphate + L-Seryl-tRNA(Sec) => H+ + Phosphate + L-Selenocysteinyl-tRNA(Sec) | cytosol | 2.9.1.1 | PP_0493 | -
THRTRS: Threonyl-tRNA synthetase | ATP C10H12N5O13P3 + TRNA(Thr) + L-Threonine => AMP C10H12N5O7P + Diphosphate + L-Threonyl-tRNA(Thr) | cytosol | 6.1.1.3 | PP_2465 | -
ALATRS: Alanyl-tRNA synthetase | L-Alanine + ATP C10H12N5O13P3 + TRNA(Ala) => L-Alanyl-tRNA(Ala) + AMP C10H12N5O7P + Diphosphate | cytosol | 6.1.1.7 | PP_4474 | -

Genes: PP_0493, PP_2465, PP_4474